A KEGG organism pathway
Organism: Helicobacter pylori SouthAfrica20 (Prokaryotes > Bacteria > Campylobacterota > Helicobacter)
The steps and any description are KEGG's general ones. This genome's genes are matched to them by orthology.

Reactions:
* Formamide => Ammonia. Formamide + H2O <=> Formate + Ammonia (R00524, EC 3.5.1.49). Catalysed by formamidase: HPSA20_1334.
* L-Asparagine => L-Aspartate. L-Asparagine + H2O <=> L-Aspartate + Ammonia (R00485, EC 3.5.1.1). Catalysed by L-asparaginase: HPSA20_0757.
* 3-Cyano-L-alanine => gamma-Glutamyl-beta-cyanoalanine. 3-Cyano-L-alanine + L-Glutamate <=> gamma-Glutamyl-beta-cyanoalanine + H2O (R03970, EC 2.3.2.2). Catalysed by gamma-glutamyltranspeptidase / glutathione hydrolase: ggt (HPSA20_1195).
* 3-Aminopropiononitrile => gamma-Glutamyl-beta-aminopropiononitrile. 3-Aminopropiononitrile + L-Glutamate <=> gamma-Glutamyl-beta-aminopropiononitrile + H2O (R03971, EC 2.3.2.2). Catalysed by gamma-glutamyltranspeptidase / glutathione hydrolase: ggt.
* Glycine <=> L-Serine. 5,10-Methylenetetrahydrofolate + Glycine + H2O <=> Tetrahydrofolate + L-Serine (R00945, EC 2.1.2.1). Catalysed by glycine hydroxymethyltransferase: HPSA20_0204.

The pathway described above: Cyanoamino acid metabolism - Helicobacter pylori SouthAfrica20
KEGG pathway hpys00460
Class: Metabolism > Metabolism of other amino acids
